Reactions with no subsystem in an organism or community that the file does not name (part 222 of 226)
Subsystem of Universal-model-MNXref-all (YunliEricHsieh/IMIC), a genome-scale metabolic model of an organism or community that the file does not name. It holds 64337 reactions.

62780. MNXR166312_c
   cyclomaltodextrin + H2O <-> linear maltodextrin  (cytosol)

62781. MNXR166408_c
   (2E)-geranyl diphosphate <-> diphosphate + beta-phellandrene  (cytosol)

62782. MNXR166411_c
   geranylgeranyl diphosphate + 2 H2O <-> diphosphate + sclareol  (cytosol)

62783. MNXR166415_c
   (2E)-geranyl diphosphate <-> diphosphate + beta-pinene  (cytosol)

62784. MNXR166445_c
   UDP-alpha-D-galacturonate + di-trans,nona-cis-dodecaprenyl phosphate <-> UDP + beta-D-galacturonosyl di-trans,nona-cis-dodecaprenyl phosphate  (cytosol)

62785. MNXR166469_c
   geranylgeranyl diphosphate <-> diphosphate + elisabethatriene  (cytosol)

62786. MNXR166610_c
   H(+) + ADP + alpha-D-Glc-(1->3)-L-alpha-D-Hep-(1->3)-4-O-PO3(2-)-L-alpha-D-Hep-(1->5)-[alpha-Kdo-(2->4)]-alpha-Kdo-(2->6)-lipid A <-> ATP + alpha-D-Glc-(1->3)-L-alpha-D-Hep-(1->3)-L-alpha-D-Hep-(1->5)-[alpha-Kdo-(2->4)]-alpha-Kdo-(2->6)-lipid A  (cytosol)

62787. MNXR167020_c
   diphosphate + thiophene-2-carbonyl-CoA + AMP <-> ATP + CoA + thiophene-2-carboxylate  (cytosol)

62788. MNXR167042_c
   H(+) + 2-oxo-dAMP + phosphate <-> 2-oxo-dADP + H2O  (cytosol)

62789. MNXR167053_c
   (2E)-13-methyltetradecenoyl-CoA + H2O <-> 3-hydroxyisopentadecanoyl-CoA  (cytosol)

62790. MNXR167054_c
   3-hydroxyisoheptadecanoyl-CoA <-> (2E)-15-methylhexadecenoyl-CoA + H2O  (cytosol)

62791. MNXR167543_c
   uridine(516) in 16S rRNA <-> pseudouridine(516) in 16S rRNA  (cytosol)

62792. MNXR167544_c
   uridine(2457) in 23S rRNA <-> pseudouridine(2457) in 23S rRNA  (cytosol)

62793. MNXR167545_c
   uridine(2604) in 23S rRNA <-> pseudouridine(2604) in 23S rRNA  (cytosol)

62794. MNXR167583_c
   (5S,6S)-epoxy-(18S)-hydroxy-(7E,9E,11Z,14Z,16E)-eicosapentaenoate + H2O <-> (5S)-hydroperoxy-(18S)-hydroxy-(6E,8Z,11Z,14Z,16E)-eicosapentaenoate  (cytosol)

62795. MNXR169459_c
   (5S)-hydroperoxy-(18S)-hydroxy-(6E,8Z,11Z,14Z,16E)-eicosapentaenoate <-> (18S)-hydroxy-(5Z,8Z,11Z,14Z,16E)-eicosapentaenoate + O2  (cytosol)

62796. MNXR167591_c
   (2E)-triacontenoyl-CoA + H2O <-> (3R)-hydroxytriacontanoyl-CoA  (cytosol)

62797. MNXR167624_c
   (2E,23Z,26Z,29Z,32Z)-octatriacontapentaenoyl-CoA + H2O <-> (3R)-hydroxy-(23Z,26Z,29Z,32Z)-octatriacontatetraenoyl-CoA  (cytosol)

62798. MNXR167652_c
   (2E,23Z,26Z,29Z,32Z,35Z)-octatriacontahexaenoyl-CoA + H2O <-> (3R)-hydroxy-(23Z,26Z,29Z,32Z,35Z)-octatriacontapentaenoyl-CoA  (cytosol)

62799. MNXR167657_c
   (2E,8Z,11Z,14Z,17Z,20Z,23Z)-hexacosaheptaenoyl-CoA + H2O <-> (3R)-hydroxy-(8Z,11Z,14Z,17Z,20Z,23Z)-hexacosahexaenoyl-CoA  (cytosol)

62800. MNXR167672_c
   (2E,18Z,21Z,24Z,27Z,30Z,33Z)-hexatriacontaheptaenoyl-CoA + H2O <-> (3R)-hydroxy-(18Z,21Z,24Z,27Z,30Z,33Z)-hexatriacontahexaenoyl-CoA  (cytosol)

62801. MNXR167683_c
   (2E,11Z)-octadecadienoyl-CoA + H2O <-> (R)-3-hydroxy-(11Z)-octadecenoyl-CoA  (cytosol)

62802. MNXR167728_c
   1-O-(alk-1-enyl)-sn-glycero-3-phosphate + H2O <-> 1-O-(alk-1-enyl)-sn-glycerol + phosphate  (cytosol)

62803. MNXR167764_c
   FADH2 + O2 <-> H(+) + FAD + H2O2  (cytosol)

62804. MNXR167789_c
   H(+) + ADP + 1-eicosanoyl-2-(5Z,8Z,11Z,14Z)-eicosatetraenoyl-sn-glycero-3-phosphate <-> ATP + 1-eicosanoyl-2-(5Z,8Z,11Z,14Z)-eicosatetraenoyl-sn-glycerol  (cytosol)

62805. MNXR167798_c
   1-octadecanoyl-2-(9Z)-octadecenoyl-sn-glycero-3-phospho-1D-myo-inositol 4-phosphate + ATP <-> H(+) + ADP + 1-octadecanoyl-2-(9Z)-octadecenoyl-sn-glycero-3-phospho-1D-myo-inositol 4,5-bisphosphate  (cytosol)

62806. MNXR167801_c
   H(+) + ADP + 1-octadecanoyl-2-(9Z)-octadecenoyl-sn-glycero-3-phospho-1D-myo-inositol 5-phosphate <-> ATP + 1-octadecanoyl-2-(9Z)-octadecenoyl-sn-glycero-3-phospho-1D-myo-inositol  (cytosol)

62807. MNXR167802_c
   H(+) + ADP + 1-octadecanoyl-2-(9Z,12Z)-octadecadienoyl-sn-glycero-3-phospho-1D-myo-inositol 5-phosphate <-> ATP + 1-octadecanoyl-2-(9Z,12Z)-octadecadienoyl-sn-glycero-3-phospho-1D-myo-inositol  (cytosol)

62808. MNXR167803_c
   H(+) + ADP + 1,2-di(9Z,12Z)-octadecadienoyl-sn-glycero-3-phospho-1D-myo-inositol 5-phosphate <-> ATP + 1,2-di-(9Z,12Z)-octadecadienoyl-sn-glycero-3-phospho-1D-myo-inositol  (cytosol)

62809. MNXR167805_c
   1-O-hexadecyl-2-(5Z,8Z,11Z,14Z-eicosatetraenoyl)-sn-glycerol + ATP <-> H(+) + ADP + 1-O-hexadecyl-2-(5Z,8Z,11Z,14Z-eicosatetraenoyl)-sn-glycero-3-phosphate  (cytosol)

62810. MNXR167806_c
   H(+) + ADP + 1-O-hexadecyl-2-(9Z-octadecenoyl)-sn-glycero-3-phosphate <-> ATP + 1-O-hexadecyl-2-(9Z-octadecenoyl)-sn-glycerol  (cytosol)

62811. MNXR167817_c
   (2S)-methylpentadecanoyl-CoA + O2 <-> 2-methyl-(2E)-pentadecenoyl-CoA + H2O2  (cytosol)

62812. MNXR167823_c
   N-[omega-(9R)-hydroperoxy-(10E,12Z)-octadecadienoyloxy]acyl-beta-D-glucosyl-(1<->1)-octadecasphing-4E-enine <-> N-[omega-(9Z,12Z)-octadecadienoyloxy]acyl-beta-D-glucosyl-(1<->1)-octadecasphing-4E-enine + O2  (cytosol)

62813. MNXR167825_c
   N-[omega-(9R)-hydroperoxy-(10E,12Z)-octadecadienoyloxy]acyl-beta-D-glucosyl-(1<->1)-octadecasphing-4E-enine <-> N-[omega-(9R,10R)-epoxy-(13R)-hydroxy-(11E)-octadecadienoyloxy]acyl-beta-D-glucosyl-(1<->1)-octadecasphing-4E-enine  (cytosol)

62814. MNXR167843_c
   H(+) + decanoate + 2,3-didecanoyl-sn-glycerol <-> tridecanoylglycerol + H2O  (cytosol)

62815. MNXR167952_c
   1-O-hexadecyl-2-amino-sn-glycerol + ATP <-> H(+) + 1-O-hexadecyl-2-desoxy-2-amino-sn-glycero-3-phosphate + ADP  (cytosol)

62816. MNXR167967_c
   N-acyl (9Z,12Z)-octadecadienoate octadecasphin-4E-enine + O2 <-> N-acyl (9R)-hydroperoxy-(10E,12Z)-octadecadienoate octadecasphing-4E-enine  (cytosol)

62817. MNXR167968_c
   N-acyl (9R)-hydroperoxy-(10E,12Z)-octadecadienoate octadecasphing-4E-enine <-> N-acyl-(9R,10R)-epoxy-(13R)-hydroxy-(11E)-octadecenoate (4E)-octadecasphin-4-enine  (cytosol)

62818. MNXR167983_c
   (12S)-hydroperoxy-(5Z,8Z,10E)-eicosatrienoate <-> (5Z,8Z,11Z)-eicosatrienoate + O2  (cytosol)

62819. MNXR168020_c
   (3S)-3-amino-3-(3-chloro-4,5-dihydroxyphenyl)propanoyl-[SgcC2 peptidyl-carrier protein] + FAD + H2O <-> (3S)-3-amino-3-(3-chloro-4-hydroxyphenyl)propanoyl-[SgcC2 peptidyl-carrier protein] + FADH2 + O2  (cytosol)

62820. MNXR168027_c
   geranylgeranyl diphosphate + H2O <-> diphosphate + cyclooctat-9-en-7-ol  (cytosol)

62821. MNXR168033_c
   a 4-hydroxy-3-all-trans-polyprenylbenzoate <-> a 2-all-trans-polyprenylphenol + CO2  (cytosol)

62822. MNXR168051_c
   1-O-methyl-(9Z,12Z)-octadecadienoate + O2 <-> 1-O-methyl-(13S)-hydroperoxy-(9Z,11E)-octadecadienoate  (cytosol)

62823. MNXR168157_c
   1,2-dioctanoyl-sn-glycero-3-phospho-(1D-myo-inositol) + phosphate <-> 1,2-dioctanoyl-sn-glycero-3-phospho-(1D-myo-inositol-5-phosphate) + H2O  (cytosol)

62824. MNXR168711_c
   1,2-dioctanoyl-sn-glycero-3-phospho-(1D-myo-inositol-5-phosphate) + phosphate <-> 1,2-dioctanoyl-sn-glycero-3-phospho-(1D-myo-inositol-3,5-bisphosphate) + H2O  (cytosol)

62825. MNXR168160_c
   a 1-acyl-2-hexanoyl-sn-glycero-3-phospho-(1D-myo-inositol) + phosphate <-> a 1-acyl-2-hexanoyl-sn-glycero-3-phospho-(1D-myo-inositol-5-phosphate) + H2O  (cytosol)

62826. MNXR168162_c
   1,2-dioctanoyl-sn-glycero-3-phospho-(1D-myo-inositol) + phosphate <-> 1,2-dioctanoyl-sn-glycero-3-phospho-(1-D-myo-inositol-3-phosphate) + H2O  (cytosol)

62827. MNXR168165_c
   H(+) + 1,2-dihexadecanoyl-sn-glycero-3-phospho-(1D-myo-inositol-3,5-phosphate) + ADP <-> 1,2-dihexadecanoyl-sn-glycero-3-phospho-(1D-myo-inositol-3-phosphate) + ATP  (cytosol)

62828. MNXR168176_c
   uridine(2605) in 23S rRNA <-> pseudouridine(2605) in 23S rRNA  (cytosol)

62829. MNXR168177_c
   uridine(1911/1915/1917) in 23S rRNA <-> pseudouridine(1911/1915/1917) in 23S rRNA  (cytosol)

62830. MNXR168178_c
   uridine(955/2504/2580) in 23S rRNA <-> pseudouridine(955/2504/2580) in 23S rRNA  (cytosol)

62831. MNXR168179_c
   uridine(55) in tRNA <-> pseudouridine(55) in tRNA  (cytosol)

62832. MNXR168180_c
   uridine(65) in tRNA <-> pseudouridine(65) in tRNA  (cytosol)

62833. MNXR168181_c
   uridine(13) in tRNA <-> pseudouridine(13) in tRNA  (cytosol)

62834. MNXR168182_c
   uridine(32) in tRNA <-> pseudouridine(32) in tRNA  (cytosol)

62835. MNXR168183_c
   uridine(746) in 23S rRNA <-> pseudouridine(746) in 23S rRNA  (cytosol)

62836. MNXR168184_c
   uridine(31) in tRNA <-> pseudouridine(31) in tRNA  (cytosol)

62837. MNXR168185_c
   uridine(2819) in 21S rRNA <-> pseudouridine(2819) in 21S rRNA  (cytosol)

62838. MNXR168186_c
   uridine(27/28) in mitochondrial tRNA <-> pseudouridine(27/28) in mitochondrial tRNA  (cytosol)

62839. MNXR168187_c
   uridine(38/39) in tRNA <-> pseudouridine(38/39) in tRNA  (cytosol)

62840. MNXR168190_c
   1,2-dibutyryl-sn-glycero-3-phospho-(1D-myo-inositol) + phosphate <-> 1,2-dibutyryl-sn-glycero-3-phospho-(1D-myo-inositol-5-phosphate) + H2O  (cytosol)

62841. MNXR168253_c
   uridine(54/55) in tRNA <-> pseudouridine(54/55) in tRNA  (cytosol)

62842. MNXR168303_c
   1,2-di-(4Z,7Z,10Z,13Z,16Z,19Z-docosahexaenoyl)-sn-glycerol + phosphate <-> 1,2-di-(4Z,7Z,10Z,13Z,16Z,19Z-docosahexaenoyl)-sn-glycero-3-phosphate + H2O  (cytosol)

62843. MNXR168334_c
   L-arginyl-[protein] + phosphate <-> N(omega)-phospho-L-arginyl-[protein] + H2O  (cytosol)

62844. MNXR168335_c
   L-arginyl-[protein] + ATP <-> N(omega)-phospho-L-arginyl-[protein] + ADP  (cytosol)

62845. MNXR168356_c
   L-seryl-[isocitrate dehydrogenase] + ATP <-> O-phospho-L-seryl-[isocitrate dehydrogenase] + ADP  (cytosol)

62846. MNXR168357_c
   1,2-dioctanoyl-sn-glycero-3-phospho-(1D-myo-inositol-3,4,5-trisphosphate) + H2O <-> 1,2-dioctanoyl-sn-glycero-3-phospho-(1D-myo-inositol-3,4-bisphosphate) + phosphate  (cytosol)

62847. MNXR168358_c
   1,2-dioctanoyl-sn-glycero-3-phospho-(1D-myo-inositol-3,4,5-trisphosphate) + H2O <-> 1,2-dioctanoyl-sn-glycero-3-phospho-(1D-myo-inositol-4,5-bisphosphate) + phosphate  (cytosol)

62848. MNXR170545_c
   H(+) + 1,2-dioctanoyl-sn-glycero-3-phospho-(1D-myo-inositol-3,4,5-trisphosphate) + ADP <-> 1,2-dioctanoyl-sn-glycero-3-phospho-(1D-myo-inositol-4,5-bisphosphate) + ATP  (cytosol)

62849. MNXR168360_c
   1,2-dihexadecanoyl-sn-glycero-3-phospho-(1D-myo-inositol-4,5-bisphosphate) + phosphate <-> 1,2-dihexadecanoyl-sn-glycero-3-phospho-(1D-myo-inositol-3,4,5-trisphosphate) + H2O  (cytosol)

62850. MNXR168359_c
   1,2-dihexadecanoyl-sn-glycero-3-phospho-(1D-myo-inositol-3,4,5-trisphosphate) + H2O <-> phosphate + 1,2-dihexadecanoyl-sn-glycero-3-phospho-(1D-myo-inositol-3,4-bisphosphate)  (cytosol)

62851. MNXR168362_c
   1,2-dihexadecanoyl-sn-glycero-3-phospho-(1D-myo-inositol-4,5-bisphosphate) + H2O <-> 1,2-dihexadecanoyl-sn-glycero-3-phospho-(1D-myo-inositol-4-phosphate) + phosphate  (cytosol)

62852. MNXR194417_c
   H(+) + 1,2-dihexadecanoyl-sn-glycero-3-phospho-(1D-myo-inositol-4,5-bisphosphate) + ADP <-> 1,2-dihexadecanoyl-sn-glycero-3-phospho-(1D-myo-inositol-4-phosphate) + ATP  (cytosol)

62853. MNXR168412_c
   3-[(3aS,4S,5R,7aS)-5-hydroxy-7a-methyl-1-oxo-octahydro-1H-inden-4-yl]propanoyl-CoA + diphosphate + AMP <-> ATP + 5-hydroxy-3-[(3aS,4S,5R,7aS)-7a-methyl-1,5-dioxo-octahydro-1H-inden-4-yl]propanoate + CoA  (cytosol)

62854. MNXR168422_c
   diphosphate + 3-hydroxy-9-oxo-9,10-seco-chola-1,3,5-trien-22-oyl-CoA + AMP <-> 3-hydroxy-9-oxo-9,10-seco-chola-1,3,5-trien-22-oate + ATP + CoA  (cytosol)

62855. MNXR168423_c
   diphosphate + (25S)-3beta-hydroxy-5-cholestenoyl-CoA + AMP <-> ATP + (25S)-3beta-hydroxy-5-cholestenoate + CoA  (cytosol)

62856. MNXR168428_c
   H(+) + beta-D-apiofuranosyl-(1->6)-D-glucose + dalpatein <-> dalpatein beta-D-apiofuranosyl-(1->6)-beta-D-glucopyranoside + H2O  (cytosol)

62857. MNXR168471_c
   diphosphate + 2-methylhexadecanoyl-CoA + AMP <-> 2-methylhexadecanoate + ATP + CoA  (cytosol)

62858. MNXR168473_c
   diphosphate + 12-methyloctadecanoyl-CoA + AMP <-> 12-methyloctadecanoate + ATP + CoA  (cytosol)

62859. MNXR168478_c
   diphosphate + 15-hydroxypentadecanoyl-CoA + AMP <-> ATP + 15-hydroxypentadecanoate + CoA  (cytosol)

62860. MNXR168479_c
   diphosphate + 9-decenoyl-CoA + AMP <-> ATP + 9-decenoate + CoA  (cytosol)

62861. MNXR168581_c
   L-threonyl-[receptor-protein] + ATP <-> O-phospho-L-threonyl-[receptor-protein] + ADP  (cytosol)

62862. MNXR168632_c
   (2E,4E,8Z,11Z,14Z)-eicosapentaenoyl-CoA <-> (3E,5Z,8Z,11Z,14Z)-eicosapentaenoyl-CoA  (cytosol)

62863. MNXR168635_c
   (3E,5Z)-octadienoyl-CoA <-> (2E,4E)-octadienoyl-CoA  (cytosol)

62864. MNXR168637_c
   12-phosphooxy-(9Z)-octadecenoate + H2O <-> 12-hydroxy-(9Z)-octadecenoate + phosphate  (cytosol)

62865. MNXR168638_c
   12-phosphooxy-(9E)-octadecenoate + H2O <-> 12-hydroxy-(9E)-octadecenoate + phosphate  (cytosol)

62866. MNXR168686_c
   apo-[C-phycoerythrin alpha-subunit] + (2R,3E)-phycoerythrobilin <-> [C-phycoerythrin alpha-subunit]-Cys(84)-phycoerythrobilin  (cytosol)

62867. MNXR168687_c
   apo-[C-phycoerythrin beta-subunit] + (2R,3E)-phycoerythrobilin <-> [C-phycoerythrin beta-subunit]-Cys(84)-phycoerythrobilin  (cytosol)

62868. MNXR168691_c
   [C-phycocyanin alpha-subunit]-Cys(84)-phycocyanobilin <-> apo-[C-phycocyanin alpha-subunit] + (2R,3E)-phycocyanobilin  (cytosol)

62869. MNXR168682_c
   apo-[C-phycocyanin beta-subunit] + (2R,3E)-phycocyanobilin <-> [C-phycocyanin beta-subunit]-Cys(84)-phycocyanobilin  (cytosol)

62870. MNXR168683_c
   apo-[phycoerythrocyanin beta-subunit] + (2R,3E)-phycocyanobilin <-> [phycoerythrocyanin beta-subunit]-Cys(84)-phycocyanobilin  (cytosol)

62871. MNXR168684_c
   apo-[allophycocyanin alpha-subunit] + (2R,3E)-phycocyanobilin <-> [allophycocyanin alpha-subunit]-Cys(84)-phycocyanobilin  (cytosol)

62872. MNXR168685_c
   apo-[allophycocyanin beta-subunit] + (2R,3E)-phycocyanobilin <-> [allophycocyanin beta-subunit]-Cys(84)-phycocyanobilin  (cytosol)

62873. MNXR168688_c
   apo-[C-phycocyanin beta-subunit]-Cys(155) + (2R,3E)-phycocyanobilin <-> [C-phycocyanin beta-subunit]-Cys(155)-phycocyanobilin  (cytosol)

62874. MNXR168689_c
   apo-[phycoerythrocyanin beta-subunit]-Cys(155) + (2R,3E)-phycocyanobilin <-> [phycoerythrocyanin beta-subunit]-Cys(155)-phycocyanobilin  (cytosol)

62875. MNXR168690_c
   apo-[phycoerythrocyanin alpha-subunit] + (2R,3E)-phycocyanobilin <-> [phycoerythrocyanin alpha-subunit]-Cys(84)-phycoviolobilin  (cytosol)

62876. MNXR168697_c
   apo-[R-phycocyanin alpha-subunit] + (2R,3E)-phycoerythrobilin <-> [R-phycocyanin alpha-subunit]-Cys(84)-phycourobilin  (cytosol)

62877. MNXR168700_c
   [heparosan](n) <-> [acharan](n)  (cytosol)

62878. MNXR168701_c
   [alginate](n) <-> [(1->4)-beta-D-mannuronosyl](n)  (cytosol)

62879. MNXR168712_c
   1,2-dihexadecanoyl-sn-glycero-3-phospho-(1D-myo-inositol-3,5-phosphate) + H2O <-> 1,2-dihexadecanoyl-sn-glycero-3-phospho-(1D-myo-inositol-5-phosphate) + phosphate  (cytosol)

62880. MNXR170611_c
   H(+) + GDP + 1,2-dihexadecanoyl-sn-glycero-3-phospho-(1D-myo-inositol-4,5-bisphosphate) <-> GTP + 1,2-dihexadecanoyl-sn-glycero-3-phospho-(1D-myo-inositol-5-phosphate)  (cytosol)

62881. MNXR170616_c
   H(+) + 1,2-dihexadecanoyl-sn-glycero-3-phospho-(1D-myo-inositol-4,5-bisphosphate) + ADP <-> 1,2-dihexadecanoyl-sn-glycero-3-phospho-(1D-myo-inositol-5-phosphate) + ATP  (cytosol)

62882. MNXR168747_c
   1,2-dioctanoyl-sn-glycero-3-phospho-(1D-myo-inositol) + phosphate <-> 1,2-dioctanoyl-sn-glycero-3-phospho-(1-D-myo-inositol-4-phosphate) + H2O  (cytosol)

62883. MNXR168777_c
   2 H(+) + ATP + 2 AMP <-> 5'-triphosphoadenylyl-(2'->5')-adenylyl-(2'->5')-adenosine + 2 H2O  (cytosol)

62884. MNXR150947_c
   2 diphosphate + 5'-triphosphoadenylyl-(2'->5')-adenylyl-(2'->5')-adenosine <-> 3 ATP  (cytosol)

62885. MNXR170692_c
   H(+) + AMP + 5'-triphosphoadenylyl-(2'->5')-adenosine <-> 5'-triphosphoadenylyl-(2'->5')-adenylyl-(2'->5')-adenosine + H2O  (cytosol)

62886. MNXR168789_c
   [pyruvate, water dikinase] + ADP <-> [pyruvate, water dikinase]-phosphate + AMP  (cytosol)

62887. MNXR169242_c
   [pyruvate, water dikinase] + diphosphate <-> [pyruvate, water dikinase]-phosphate + phosphate  (cytosol)

62888. MNXR168795_c
   U6 RNA 3'-terminal UU <-> U6 RNA 3'-terminal uridine 2',3'-cyclic phosphate + uridine  (cytosol)

62889. MNXR118730_c
   uridine + phosphate <-> uridine 2'-phosphate + H2O  (cytosol)

62890. MNXR117327_c
   H(+) + uridine 2'-phosphate <-> 2',3'-cyclophospho-UMP + H2O  (cytosol)

62891. MNXR190422_c
   H(+) + 3'-UMP <-> 2',3'-cyclophospho-UMP + H2O  (cytosol)

62892. MNXR130228_c
   3'-UMP + uridine <-> Uridine monophosphate-uridine + H2O  (cytosol)

62893. MNXR190448_c
   3'-UMP + H2O <-> uridine + phosphate  (cytosol)

62894. MNXR94933_e
   3'-UMP [cytosol] + H2O [cytosol] + ATP [extracellular space] + 3-dehydro-L-gulonate [extracellular space] <-> H(+) [cytosol] + uridine [cytosol] + phosphate [cytosol] + 3-dehydro-L-gulonate 6-phosphate [extracellular space] + ADP [extracellular space]

62895. MNXR168911_c
   [HPr protein]-L-serine + ATP <-> [HPr protein]-O-phospho-L-serine + ADP  (cytosol)

62896. MNXR168912_c
   [HPr protein]-L-serine + diphosphate <-> [HPr protein]-O-phospho-L-serine + phosphate  (cytosol)

62897. MNXR168929_c
   (2R)-2-methyltetradecanoyl-CoA <-> (2S)-2-methyltetradecanoyl-CoA  (cytosol)

62898. MNXR168983_c
   pseudouridine in 5S rRNA <-> uridine in 5S rRNA  (cytosol)

62899. MNXR169060_c
   7alpha-hydroxy-3-oxochol-4-en-24-oate <-> 3-oxochola-4,6-dien-24-oate + H2O  (cytosol)

62900. MNXR191674_c
   7beta-hydroxy-3-oxochol-4-enate <-> 3-oxochola-4,6-dien-24-oate + H2O  (cytosol)

62901. MNXR169083_c
   cis-3-hydroxy-D-proline <-> trans-3-hydroxy-L-proline  (cytosol)

62902. MNXR172041_c
   cis-3-Hydroxy-D-proline <-> trans-3-hydroxy-L-proline  (cytosol)

62903. MNXR169117_c
   N-hexanoyl-(4R)-hydroxysphinganine + ATP <-> H(+) + N-hexanoyl-(4R)-hydroxysphinganine-1-phosphate + ADP  (cytosol)

62904. MNXR169196_c
   a uridine in RNA <-> a pseudouridine in RNA  (cytosol)

62905. MNXR169213_c
   N(6)-D-ribulosyl-L-lysyl-[protein] + ATP <-> N(6)-(3-O-phospho-D-ribulosyl)-L-lysyl-[protein] + ADP  (cytosol)

62906. MNXR169230_c
   D-glycero-D-manno-heptose 1-phosphate + phosphate <-> D-glycero-D-manno-heptose 1,7-bisphosphate + H2O  (cytosol)

62907. MNXR169273_c
   (13S)-hydroperoxy-(9Z,11E)-octadecadienoate <-> 13-oxo-(9Z,11E)-octadecadienoate + H2O  (cytosol)

62908. MNXR169295_c
   18-HEPE + O2 <-> (5S)-hydroperoxy-18-hydroxy-(7E,9E,11Z,14Z,16E)-eicosapentaenoate  (cytosol)

62909. MNXR169565_c
   (5S,6S)-epoxy-18-hydroxy-(7E,9E,11Z,14Z,16E)-eicosapentaenoate + H2O <-> (5S)-hydroperoxy-18-hydroxy-(7E,9E,11Z,14Z,16E)-eicosapentaenoate  (cytosol)

62910. MNXR169339_c
   a 3-vinylbacteriochlorophyllide d + H2O <-> a bacteriochlorophyllide d  (cytosol)

62911. MNXR169359_c
   all-trans-capsorubin <-> (5R,6S)-5,6-epoxi-capsanthin  (cytosol)

62912. MNXR169451_c
   N-(12S)-hydroperoxy-(5Z,8Z,10E,14Z)-eicosatetraenoyl-alanine <-> N-(5Z,8Z,11Z,14Z)-eicosatetraenoyl-alanine + O2  (cytosol)

62913. MNXR169454_c
   N-(15S)-hydroperoxy-(5Z,8Z,11Z,13E)-eicosatetraenoyl-alanine <-> N-(5Z,8Z,11Z,14Z)-eicosatetraenoyl-alanine + O2  (cytosol)

62914. MNXR169452_c
   N-(12S)-hydroperoxy-(5Z,8Z,10E,14Z)-eicosatetraenoyl-gamma-aminobutanoate <-> O2 + N-(5Z,8Z,11Z,14Z)-eicosatetraenoyl-gamma-aminobutanoate  (cytosol)

62915. MNXR169453_c
   N-(15S)-hydroperoxy-(5Z,8Z,11Z,13E)-eicosatetraenoyl-gamma-aminobutanoate <-> O2 + N-(5Z,8Z,11Z,14Z)-eicosatetraenoyl-gamma-aminobutanoate  (cytosol)

62916. MNXR169460_c
   (13S)-hydroperoxy-(9Z,11E)-octadecadienoate <-> 11-hydroxy-(12S,13S)-epoxy-(9Z)-octadecenoate  (cytosol)

62917. MNXR169470_c
   (5S)-hydroperoxy-(18R)-hydroxy-(6E,8Z,11Z,14Z,16E)-eicosapentaenoate <-> (5S,6S)-epoxy-(18R)-hydroxy-(7E,9E,11Z,14Z,16E)-eicosapentaenoate + H2O  (cytosol)

62918. MNXR169474_c
   (12S)-hydroperoxy-(14S,15R)-epoxy-(5Z,8Z,10E)-eicosatrienoate <-> (14S,15R)-epoxy-(5Z,8Z,11Z)-eicosatrienoate + O2  (cytosol)

62919. MNXR169475_c
   (8S)-hydroperoxy-(14S,15R)-epoxy-(5Z,9E,11Z)-eicosatrienoate <-> (14S,15R)-epoxy-(5Z,8Z,11Z)-eicosatrienoate + O2  (cytosol)

62920. MNXR170184_c
   (14S,15R)-epoxy-(5Z,8Z,11Z)-eicosatrienoate + H2O <-> (14R,15R)-dihydroxy-(5Z,8Z,11Z)-eicosatrienoate  (cytosol)

62921. MNXR170180_c
   (14R,15S)-epoxy-(5Z,8Z,11Z)-eicosatrienoate + H2O <-> (14R,15R)-dihydroxy-(5Z,8Z,11Z)-eicosatrienoate  (cytosol)

62922. MNXR170185_c
   (14S,15R)-epoxy-(5Z,8Z,11Z)-eicosatrienoate + H2O <-> (14S,15S)-dihydroxy-(5Z,8Z,11Z)-eicosatrienoate  (cytosol)

62923. MNXR171043_c
   (14R,15S)-epoxy-(5Z,8Z,11Z)-eicosatrienoate + H2O <-> (14S,15S)-dihydroxy-(5Z,8Z,11Z)-eicosatrienoate  (cytosol)

62924. MNXR169507_c
   prostaglandin D3 <-> prostaglandin H3  (cytosol)

62925. MNXR169506_c
   prostaglandin H3 <-> prostaglandin E3  (cytosol)

62926. MNXR169572_c
   (5,6,15R)-trihydroxy-(7E,9E,11Z,13E,17Z)-eicosapentaenoate <-> (15R)-hydroxy-(5Z,8Z,11Z,13E,17Z)-eicosapentaenoate + O2  (cytosol)

62927. MNXR169619_c
   uridine in snRNA <-> pseudouridine in snRNA  (cytosol)

62928. MNXR169776_c
   (5S,6S)-epoxy-(18S)-hydroxy-(7E,9E,11Z,14Z,16E)-eicosapentaenoate + H2O <-> 18S-resolvin E1  (cytosol)

62929. MNXR169804_c
   diphosphate + 5-hydroxy-(6E,8Z,11Z,14Z)-eicosatetraenoyl-CoA + AMP <-> ATP + CoA + 5-hydroxy-(6E,8Z,11Z,14Z)-eicosatetraenoate  (cytosol)

62930. MNXR169805_c
   diphosphate + 12-hydroxy-(5Z,8Z,10E,14Z)-eicosatetraenoyl-CoA + AMP <-> ATP + CoA + 12-hydroxy-(5Z,8Z,10E,14Z)-eicosatetraenoate  (cytosol)

62931. MNXR169809_c
   phospho-5'-(DNA) + AMP <-> adenosine-5'-diphospho-5'-(DNA) + H2O  (cytosol)

62932. MNXR169810_c
   adenosine-5'-diphospho-5'-(ribonucleotide)-(DNA) + H2O <-> 5'-phospho-(ribonucleotide)-(DNA) + AMP  (cytosol)

62933. MNXR169893_c
   3-O-(N-acetyl-beta-D-galactosaminyl-(1->3)-N-acetyl-beta-D-glucosaminyl-(1->4)-alpha-D-mannosyl)-L-seryl-[protein] + ATP <-> 3-O-(N-acetyl-beta-D-galactosaminyl-(1->3)-N-acetyl-beta-D-glucosaminyl-(1->4)-6-O-phospho-alpha-D-mannosyl)-L-seryl-[protein] + ADP  (cytosol)

62934. MNXR169896_c
   3-O-(N-acetyl-beta-D-galactosaminyl-(1->3)-N-acetyl-beta-D-glucosaminyl-(1->4)-alpha-D-mannosyl)-L-threonyl-[protein] + ATP <-> 3-O-(N-acetyl-beta-D-galactosaminyl-(1->3)-N-acetyl-beta-D-glucosaminyl-(1->4)-6-O-phospho-alpha-D-mannosyl)-L-threonyl-[protein] + ADP  (cytosol)

62935. MNXR169900_c
   [amino-group carrier protein]-C-terminal-gamma-(L-glutamyl)-L-glutamate + ATP <-> [amino-group carrier protein]-C-terminal-gamma-(5-phospho-L-glutamyl)-L-glutamate + ADP  (cytosol)

62936. MNXR169903_c
   H(+) + 5-phospho-D-xylonate <-> D-xylono-1,4-lactone 5-phosphate + H2O  (cytosol)

62937. MNXR169904_c
   H(+) + 5-phospho-L-arabinonate <-> L-arabino-1,4-lactone 5-phosphate + H2O  (cytosol)

62938. MNXR169940_c
   a short-chain fatty acyl-CoA + diphosphate + AMP <-> ATP + CoA + a short-chain fatty acid  (cytosol)

62939. MNXR170002_c
   H(+) + N-hexadecanoylethanolamine + 1-O-(1Z-octadecenyl)-sn-glycero-3-phosphate <-> 1-O-(1Z-octadecenyl)-sn-glycero-3-phospho-N-hexadecanoyl-ethanolamine + H2O  (cytosol)

62940. MNXR170003_c
   H(+) + N-(9Z-octadecenoyl) ethanolamine + 1-O-(1Z-octadecenyl)-sn-glycero-3-phosphate <-> 1-O-(1Z-octadecenyl)-sn-glycero-3-phospho-(N-9Z-octadecenoyl)-ethanolamine + H2O  (cytosol)

62941. MNXR170026_c
   H(+) + N-carbamoyl-L-methionine <-> L-5-[2-(methysulfanyl)ethyl]hydantoin + H2O  (cytosol)

62942. MNXR170028_c
   H(+) + N-carbamoyl-D-methionine <-> D-5-[2-(methylsulfanyl)ethyl]hydantoin + H2O  (cytosol)

62943. MNXR170081_c
   (13S,14S)-epoxy-(4Z,7Z,9E,11E,16Z,19Z)-docosahexaenoate + H2O <-> (14S)-hydroperoxy-(4Z,7Z,10Z,12E,16Z,19Z)-docosahexaenoate  (cytosol)

62944. MNXR170082_c
   (13S,14S)-epoxy-(4Z,7Z,9E,11E,16Z,19Z)-docosahexaenoate + H2O <-> (13R,14S)-dihydroxy-(4Z,7Z,9E,11E,16Z,19Z)-docosahexaenoate  (cytosol)

62945. MNXR170111_c
   (5S,6R)-dihydroxy-(7E,9E,11Z,14Z)-eicosatetraenoate + O2 <-> (5S,6R)-dihydroxy-(15S)-hydroperoxy-(7E,9E,11Z,13E)-eicosatetraenoate  (cytosol)

62946. MNXR170127_c
   [Rab1 protein]-O(4)-(5'-adenylyl)-L-tyrosine + H2O <-> [Rab1 protein]-L-tyrosine + AMP  (cytosol)

62947. MNXR170139_c
   benzylthiol + O2 <-> H2O2 + benzothialdehyde  (cytosol)

62948. MNXR170162_c
   L-threonyl-[myosin light chain] + ATP <-> O-phospho-L-threonyl-[myosin light chain] + ADP  (cytosol)

62949. MNXR170183_c
   L-threonyl-[myosin light chain] + phosphate <-> O-phospho-L-threonyl-[myosin light chain] + H2O  (cytosol)

62950. MNXR170163_c
   L-threonyl-[tau protein] + ATP <-> O-phospho-L-threonyl-[tau protein] + ADP  (cytosol)

62951. MNXR170167_c
   L-threonyl-[Fas-activated protein] + ATP <-> O-phospho-L-threonyl-[Fas-activated protein] + ADP  (cytosol)

62952. MNXR170204_c
   (2E)-geranyl diphosphate <-> diphosphate + beta-thujene  (cytosol)

62953. MNXR170254_c
   L-tyrosyl-[protein] + ATP <-> O-(5'-adenylyl)-L-tyrosyl-[protein] + diphosphate  (cytosol)

62954. MNXR194617_c
   O-(5'-adenylyl)-L-tyrosyl-[protein] + ATP <-> diphosphate + O-[5'-(adenylyl-(5'->3')-adenylyl)]-L-tyrosyl-[protein]  (cytosol)

62955. MNXR194618_c
   O-[5'-(adenylyl-(5'->3')-adenylyl)]-L-tyrosyl-[protein] + ATP <-> diphosphate + O-[5'-(adenylyl-(5'->3')-adenylyl-(5'->3')-adenylyl)]-L-tyrosyl-[protein]  (cytosol)

62956. MNXR170256_c
   L-tyrosyl-[protein] + GTP <-> O-(5'-guanylyl)-L-tyrosyl-[protein] + diphosphate  (cytosol)

62957. MNXR170277_c
   3',3'-c-di-AMP + H2O <-> H(+) + 5'-O-phosphonoadenylyl-(3'->5')-adenosine  (cytosol)

62958. MNXR171268_c
   H(+) + 2 AMP <-> 5'-O-phosphonoadenylyl-(3'->5')-adenosine + H2O  (cytosol)

62959. MNXR170311_c
   a 5'-triphospho-guanosine-ribonucleotide-tRNA(His) + AMP <-> an adenosine-5'-diphospho-5'-ribonucleotide-tRNA(His) + GTP  (cytosol)

62960. MNXR170310_c
   an adenosine-5'-diphospho-5'-ribonucleotide-tRNA(His) + diphosphate <-> 5'-end ribonucleotide-tRNA(His) + ATP  (cytosol)

62961. MNXR170312_c
   5'-end ribonucleotide-tRNA(His) + GTP + ATP + H2O <-> a 5'-phospho-guanosine-ribonucleotide-tRNA(His) + 2 diphosphate + AMP  (cytosol)

62962. MNXR170934_c
   a 5'-triphospho-guanosine-ribonucleotide-tRNA(His) + H2O <-> a 5'-phospho-guanosine-ribonucleotide-tRNA(His) + diphosphate  (cytosol)

62963. MNXR170316_c
   5'-end-(RNA) + ADP <-> 5'-dephospho-(RNA) + ATP  (cytosol)

62964. MNXR170337_c
   alpha-onocerin <-> pre-alpha-onocerin  (cytosol)

62965. MNXR170336_c
   pre-alpha-onocerin <-> (3S,22S)-2,3:22,23-diepoxy-2,3,22,23-tetrahydrosqualene  (cytosol)

62966. MNXR170354_c
   diphosphate + AMP + L-firefly luciferyl-CoA <-> ATP + CoA + firefly L-luciferin  (cytosol)

62967. MNXR184144_c
   diphosphate + (L-firefly luciferyl)adenylate <-> H(+) + ATP + firefly L-luciferin  (cytosol)

62968. MNXR170371_c
   alpha-D-glucosyl-(1->3)-D-mannopyranose + N(4)-{alpha-D-Man-(1->2)-alpha-D-Man-(1->3)-[alpha-D-Man-(1->2)-alpha-D-Man-(1->3)-[alpha-D-Man-(1->2)-alpha-D-Man-(1->6)]-alpha-D-Man-(1->6)]-beta-D-Man-(1->4)-beta-D-GlaNAc-(1->4)-beta-D-GlcNAc}-L-asparaginyl-[protein] (N-glucan mannose isomer 8A1,2,3B1,2) <-> N-{alpha-Glc-(1->3)-alpha-Man-(1->2)-alpha-Man-(1->2)-alpha-Man-(1->3)-[alpha-Man-(1->2)-alpha-Man-(1->3)-[alpha-Man-(1->2)-alpha-Man-(1->6)]-alpha-Man-(1->6)]-beta-Man-(1->4)-beta-GlcNAc-(1->4)-beta-GlcNAc}-L-asparaginyl-[protein] + H2O  (cytosol)

62969. MNXR170415_c
   H(+) + CoA + (3E,5Z)-dodecadienoate <-> (3E,5Z)-dodecadienoyl-CoA + H2O  (cytosol)

62970. MNXR170431_c
   (3R)-hydroxy-5-methylhexanoyl-[ACP] <-> (2E)-5-methylhexenoyl-[ACP] + H2O  (cytosol)

62971. MNXR170530_c
   a hydroxy-epoxy-eicosatetraenoate <-> a hydroperoxyeicosatetraenoate  (cytosol)

62972. MNXR170543_c
   a carotenoid psi-end group <-> a carotenoid epsilon-end group  (cytosol)

62973. MNXR170548_c
   C-terminal S-carboxamide-L-cysteinyl-[HypE protein] + ATP <-> C-terminal S-cyanate-L-cysteinyl-[HypE protein] + ADP + phosphate  (cytosol)

62974. MNXR170574_c
   1-(4-methoxyphenyl)-N-methyl-N-[(3-methyloxetan-3-yl)methyl]methanamine + H2O <-> 2-{[(4-methoxybenzyl)(methyl)amino]methyl}-2-methylpropane-1,3-diol  (cytosol)

62975. MNXR170600_c
   [cis-1,4-isoprene](n) + O2 <-> cis-1,4-isoprene(n-3) + (4Z,8Z)-4,8-dimethyl-12-oxotrideca-4,8-dienal  (cytosol)

62976. MNXR184311_c
   O2 + cis-14-isoprene <-> (4Z,8Z)-4,8-dimethyl-12-oxotrideca-4,8-dienal  (cytosol)

62977. MNXR170640_c
   [protein]-C-terminal Gly-Gly + ATP <-> [protein]-C-terminal Gly-Gly-AMP + diphosphate  (cytosol)

62978. MNXR170641_c
   [small archaeal modifier protein]-C-terminal Gly-Gly + ATP <-> [small archaeal modifier protein]-C-terminal Gly-Gly-AMP + diphosphate  (cytosol)

62979. MNXR170646_c
   (5R)-5,6-dihydro-5-(thymidin-7-yl)thymidine in DNA <-> a thymidine dimer in DNA  (cytosol)

62980. MNXR165422_c
   a thymidine dimer in DNA <-> cyclobutadithymidine in DNA  (cytosol)

62981. MNXR171781_c
   a thymidine dimer in DNA <-> a thymidine(6-4)thymidine in DNA  (cytosol)

62982. MNXR170693_c
   H(+) + ATP + AMP <-> 5'-triphosphoadenylyl-(2'->5')-adenosine + H2O  (cytosol)

62983. MNXR170709_c
   [(3R)-hydroxybutanoate](n) + H2O <-> [(3R)-hydroxybutanoate](n-3) + (3R)-hydroxybutanoate trimer  (cytosol)

62984. MNXR170710_c
   [(3R)-hydroxybutanoate](n) + H2O <-> [(3R)-hydroxybutanoate](n-4) + (3R)-hydroxybutanoate tetramer  (cytosol)

62985. MNXR170711_c
   [(3R)-hydroxybutanoate](n) + H2O <-> [(3R)-hydroxybutanoate](n-5) + (3R)-hydroxybutanoate pentamer  (cytosol)

62986. MNXR170745_c
   L-threonyl-[rhodopsin] + ATP <-> O-phospho-L-threonyl-[rhodopsin] + ADP  (cytosol)

62987. MNXR170762_c
   a uridine in mRNA <-> a pseudouridine in mRNA  (cytosol)

62988. MNXR170800_c
   5-amino-2-hydroxybenzoate + O2 <-> H(+) + (2Z,4E)-4-amino-6-oxohepta-2,4-dienedioate  (cytosol)

62989. MNXR170818_c
   L-threonyl-[Goodpasture antigen-binding protein] + ATP <-> O-phospho-L-threonyl-[Goodpasture antigen-binding protein] + ADP  (cytosol)

62990. MNXR170905_c
   H(+) + ADP + cytidine 3'-phospho-5'-diphosphoramidate <-> ATP + cytidine 5'-diphosphoramidate  (cytosol)

62991. MNXR170930_c
   2-hydroxydodecanoate + H2O2 <-> 2,3-dihydroxydodecanoate + H2O  (cytosol)

62992. MNXR170938_c
   5'-phospho-ribonucleosidyl-ribonucleotide-RNA + diphosphate <-> 5'-NTP-ribonucleotide-RNA + H2O  (cytosol)

62993. MNXR171005_c
   4-phosphooxy-L-aspartyl-tRNA(Asn) + ADP <-> L-aspartyl-tRNA(Asn) + ATP  (cytosol)

62994. MNXR171024_c
   cyclic tetraadenylate <-> 2 5'-hydroxy-diadenylate 2',3'-cylic phosphate  (cytosol)

62995. MNXR171080_c
   6 diphosphate + cyclic hexaadenylate <-> 6 ATP  (cytosol)

62996. MNXR171081_c
   4 diphosphate + cyclic tetraadenylate <-> 4 ATP  (cytosol)

62997. MNXR171179_c
   5-methyl-CTP + H2O <-> H(+) + diphosphate + 5-methyl-CMP  (cytosol)

62998. MNXR171198_c
   9R,10R-dihydroxyoctadecanoate <-> (9S,10R)-epoxy-octadecanoate + H2O  (cytosol)

62999. MNXR171217_c
   (3S,4R)-7,2'-dihydroxy-4'-methoxyisoflavanol <-> (+)-medicarpin + H2O  (cytosol)

63000. MNXR134680_c
   (3R)-vestitone <-> (+)-medicarpin  (cytosol)

63001. MNXR171315_c
   2',3'-cGAMP + H2O <-> H(+) + Gp(2'-5')Ap(3')  (cytosol)

63002. MNXR171318_c
   (2E)-geranyl diphosphate + L-tryptophyl-[protein] <-> (2S,3R)-3-geranyl-2,3-dihydro-2,N(alpha)-cyclo-L-tryptophyl-[protein] + diphosphate  (cytosol)

63003. MNXR171332_c
   N,N',N'',N'''-tetraacetylchitotetraose + O2 <-> H2O2 + N,N',N'',N'''-tetraacetylchitotetraono-1,5-lactone  (cytosol)

63004. MNXR171335_c
   H(+) + N,N',N'',N'''-tetraacetylchitotetraonate <-> N,N',N'',N'''-tetraacetylchitotetraono-1,5-lactone + H2O  (cytosol)

63005. MNXR171343_c
   D-xylotriose + O2 <-> H2O2 + D-xylotriono-1,5-lactone  (cytosol)

63006. MNXR171346_c
   H(+) + D-xylotrionate <-> D-xylotriono-1,5-lactone + H2O  (cytosol)

63007. MNXR171345_c
   H(+) + D-xylobionate <-> D-xylobiono-1,5-lactone + H2O  (cytosol)

63008. MNXR171358_c
   H(+) + D-cellotetraonate <-> D-cellotetraono-1,5-lactone + H2O  (cytosol)

63009. MNXR171359_c
   H(+) + D-cellopentaonate <-> D-cellopentaono-1,5-lactone + H2O  (cytosol)

63010. MNXR171360_c
   H(+) + D-cellohexaonate <-> D-cellohexaono-1,5-lactone + H2O  (cytosol)

63011. MNXR171351_c
   H2O2 + D-cellohexaono-1,5-lactone <-> O2 + D-cellohexaose  (cytosol)

63012. MNXR171383_c
   adenosine 3'-diphosphate,5'-triphosphate + AMP <-> 2 ATP  (cytosol)

63013. MNXR171385_c
   N(6)-(D-fructosyl)-L-lysyl-[protein] + ATP <-> N(6)-(3-O-phospho-D-fructosyl)-L-lysyl-[protein] + ADP  (cytosol)

63014. MNXR171424_c
   (2E)-geranyl diphosphate + H2O <-> diphosphate + 4-terpineol  (cytosol)

63015. MNXR171446_c
   diphosphate + sodorifen <-> pre-sodorifen diphosphate  (cytosol)

63016. MNXR171498_c
   H(+) + Fe(III)-{N-(2,3-dihydroxybenzoyl)-L-seryl-[N-(C-5-[deoxy-beta-D-glucosyl]-2,3-dihydroxybenzoyl)-L-serine]2} <-> Fe(III)-di(C-5-deoxy-beta-D-glucosyl)-enterobactin + H2O  (cytosol)

63017. MNXR171499_c
   H(+) + Fe(III)-{di[N-(2,3-dihydroxybenzoyl)-L-seryl]-N-(C-5-[deoxy-beta-D-glucosyl]-2,3-dihydroxybenzoyl)-L-serine} <-> Fe(III)-C-5-deoxy-beta-D-glucosyl-enterobactin + H2O  (cytosol)

63018. MNXR171501_c
   H(+) + [N-(2,3-dihydroxybenzoyl)-L-seryl]2-N-(C-5-[deoxy-beta-D-glucosyl]-2,3-dihydroxybenzoyl)-L-serine <-> monoglucosyl-enterobactin + H2O  (cytosol)

63019. MNXR171512_c
   GTP + 2 ATP <-> 3 diphosphate + cyclic AMP-AMP-GMP  (cytosol)

63020. MNXR171521_c
   pseudouridine(35) in tRNA(Tyr) <-> uridine(35) in tRNA(Tyr)  (cytosol)

63021. MNXR171562_c
   2 H(+) + 2 AMP <-> P(1),P(2)-bis(5'-adenosyl) diphosphate + H2O  (cytosol)

63022. MNXR171563_c
   a 5'-end triphospho-adenosine in mRNA + H2O <-> a 5'-end diphospho-adenosine in mRNA + phosphate  (cytosol)

63023. MNXR171564_c
   a 5'-end triphospho-guanosine in mRNA + H2O <-> a 5'-end diphospho-guanosine in mRNA + phosphate  (cytosol)

63024. MNXR171578_c
   a 5'-end phospho-ribonucleoside in mRNA + (N(7)-methyl 5'-triphospho-guanosine)-guanosine <-> a 5'-end (N(7)-methyl 5'-triphosphoguanosine)-guanosine-phospho-ribonucleoside in mRNA + H2O  (cytosol)

63025. MNXR171617_c
   H(+) + GDP + CoA <-> GTP + 3'-dephospho-CoA  (cytosol)

63026. MNXR101016_c
   3'-dephospho-CoA + phosphate <-> CoA + H2O  (cytosol)

63027. MNXR190944_c
   3'-dephospho-CoA + ATP <-> H(+) + ADP + CoA  (cytosol)

63028. MNXR171644_c
   N(6)-(D-psicosyl)-L-lysyl-[protein] + ATP <-> N(6)-(3-O-phospho-D-psicosyl)-L-lysyl-[protein] + ADP  (cytosol)

63029. MNXR171645_c
   N(6)-(D-erythrulosyl)-L-lysyl-[protein] + ATP <-> N(6)-(3-O-phospho-D-erythrulosyl)-L-lysyl-[protein] + ADP  (cytosol)

63030. MNXR171646_c
   H(+) + ADP + N(6)-(3-O-phospho-D-ribulosyl)-L-lysine <-> ATP + N(6)-(D-ribulosyl)-L-lysine  (cytosol)

63031. MNXR171647_c
   H(+) + ADP + N-(3-O-phospho-D-ribulosyl)-cadaverine <-> ATP + N-(D-ribulosyl)-cadaverine  (cytosol)

63032. MNXR171648_c
   H(+) + ADP + N(6)-(3-O-phospho-D-erythrulosyl)-L-lysine <-> ATP + N(6)-(D-erythrulosyl)-L-lysine  (cytosol)

63033. MNXR171649_c
   H(+) + ADP + N-(3-O-phospho-D-erythrulosyl)-cadaverine <-> ATP + N-(D-erythrulosyl)-cadaverine  (cytosol)

63034. MNXR171693_c
   a 3-dehydro-D-guloside <-> a 3-dehydro-D-glucoside  (cytosol)

63035. MNXR171704_c
   keto-L-fructose <-> L-allulose  (cytosol)

63036. MNXR171714_c
   1-O-methyl-(9Z,12Z)-octadecadienoate + O2 <-> 1-O-methyl-(9R)-hydroperoxy-(10E,12Z)-octadecadienoate  (cytosol)

63037. MNXR171715_c
   O2 + 1-O-methyl-20-hydroxy-(5Z,8Z,11Z,14Z)-eicosatetraenoate <-> 1-O-methyl-8-hydroperoxy-20-hydroxy-(5Z,9E,11Z,14Z)-eicosatetraenoate  (cytosol)

63038. MNXR171716_c
   O2 + 1-O-methyl-20-hydroxy-(5Z,8Z,11Z,14Z)-eicosatetraenoate <-> 1-O-methyl-12-hydroperoxy-20-hydroxy-(5Z,8Z,10E,14Z)-eicosatetraenoate  (cytosol)

63039. MNXR171717_c
   O2 + 1-O-methyl-20-hydroxy-(5Z,8Z,11Z,14Z)-eicosatetraenoate <-> 1-O-methyl-9-hydroperoxy-20-hydroxy-(5Z,7E,11Z,14Z)-eicosatetraenoate  (cytosol)

63040. MNXR171769_c
   N-(9Z-octadecenoyl) ethanolamine + phosphate <-> N-(9Z-octadecenoyl)-ethanolamine phosphate + H2O  (cytosol)

63041. MNXR171770_c
   an N-acylethanolamine + phosphate <-> an N-acylethanolamine phosphate + H2O  (cytosol)

63042. MNXR171782_c
   a cytidine dimer in DNA <-> a cytidine(6-4)cytidine in DNA  (cytosol)

63043. MNXR171783_c
   a thymine-cytidine dinucleotide in DNA <-> a thymidine(6-4)cytidine in DNA  (cytosol)

63044. MNXR171784_c
   a cytidine-thymine dinucleotide in DNA <-> a cytidine(6-4)thymidine in DNA  (cytosol)

63045. MNXR171802_c
   ATP + ADP <-> AMP + adenosine 3'-diphosphate,5'-diphosphate  (cytosol)

63046. MNXR171846_c
   O2 + (5Z,8Z)-eicosadienoate <-> (5S)-hydroperoxy-(6E,8Z)-eicosadienoate  (cytosol)

63047. MNXR171847_c
   (12S)-hydroxy-(5Z,8Z,10E,14Z)-eicosatetraenoate + O2 <-> (5S)-hydroperoxy-(12S)-hydroxy-(6E,8Z,10E,14Z)-eicosatetraenoate  (cytosol)

63048. MNXR171850_c
   2,4,7,9-tetrahydroxy-6-methyl-8-(2-methylbut-3-en-2-yl)-1-oxo-1H-phenalen-3-ol <-> (2'R)-atrovenetin  (cytosol)

63049. MNXR171867_c
   pravastatin lactone + H2O <-> H(+) + (S)-2-methylbutanoate + pravastatin diol lactone  (cytosol)

63050. MNXR171881_c
   O2 + 4 monapinone A <-> 2 dinapinone A + 2 H2O  (cytosol)

63051. MNXR171882_c
   O2 + 4 monapinone E <-> 2 dinapinone E + 2 H2O  (cytosol)

63052. MNXR171921_c
   pravastatin lactone + H2O <-> H(+) + pravastatin  (cytosol)

63053. MNXR171960_c
   streptomycin + ATP <-> 6-O-adenylylstreptomycin + diphosphate  (cytosol)

63054. MNXR171966_c
   a 1-acyl-2-(8Z,11Z,14Z-eicosatrienoyl)-sn-glycero-3-phospho-(1D-myo-inositol) + O2 <-> a 1-acyl-2-(15-hydroperoxy-8Z,11Z,13E-eicosatrienoyl)-sn-glycero-3-phospho-(1D-myo-inositol)  (cytosol)

63055. MNXR171984_c
   all-trans-octaprenol + ATP <-> H(+) + all-trans-octaprenyl phosphate + ADP  (cytosol)

63056. MNXR171985_c
   all-trans-hexaprenol + ATP <-> H(+) + all-trans-hexaprenyl phosphate + ADP  (cytosol)

63057. MNXR172026_c
   prostaglandin G2 <-> (15S)-15-hydroperoxy-prostaglandin E2  (cytosol)

63058. MNXR172034_c
   3-(2-Chloro-3,3,3-trifluoroprop-1-en-1-yl)-2,2-dimethylcyclopropanecarboxylate + BP Alcohol <-> bifenthrin + H2O  (cytosol)

63059. MNXR172062_c
   NADH + Apoptosis-inducing factor <-> AIF-NADH complex  (cytosol)

63060. MNXR172063_c
   Apoptosis-inducing factor + NADPH <-> AIF-NADPH complex  (cytosol)

63061. MNXR172065_c
   FSH-Receptor complex <-> Follicle-stimulating hormone + Follicle-stimulating hormone receptor  (cytosol)

63062. MNXR172067_c
   phenanthridone + H2O2 <-> O2 + phenanthridine + H2O  (cytosol)

63063. MNXR172069_c
   penciclovir + H2O2 <-> O2 + 6-Deoxypenciclovir + H2O  (cytosol)

63064. MNXR172072_c
   8-Oxo-6-deoxypenciclovir + H2O2 <-> O2 + 6-Deoxypenciclovir + H2O  (cytosol)